Fatty acid biosynthesis in Actinobaculum sp. oral taxon 183
Subsystem of 712888.0 (lanl/friendlyNets), a genome-scale metabolic model of Actinobaculum sp. oral taxon 183. It holds 24 reactions and 6 genes.
The model file names no subsystems; reactions are grouped by the subsystem or pathway that their identifiers have in BiGG, VMH, KEGG or MetaCyc, so a group may be only a fragment of its pathway.

- NADPH + But-2-enoyl-[acyl-carrier protein] + 2 H+ => NADP + Butyryl-ACP in the cytosol. Butyryl-[acyl-carrier protein]:malonyl-CoA C-acyltransferase(decarboxylating, oxoacyl- and enoyl-reducing and thioester-hydrolysing) (EC 1.3.1.10), encoded by ERH14727.1 or ERH14207.1.
- Malonyl-acyl-carrierprotein- + Butyryl-ACP => 3-Oxohexanoyl-[acp] + CO2 + ACP in the cytosol. butyryl-[acyl-carrier protein]:malonyl-[acyl-carrier-protein] C-acyltransferase (decarboxylating) (EC 2.3.1.179, 2.3.1.180, 2.3.1.41), encoded by ERH14727.1 or ERH14207.1.
- D-3-Hydroxyhexanoyl-[acp] + NADP <=> NADPH + 3-Oxohexanoyl-[acp] in the cytosol. (3R)-3-Hydroxyhexanoyl-[acyl-carrier-protein]:NADP+ oxidoreductase (EC 1.1.1.100, 2.3.1.85, 2.3.1.86), encoded by ERH14727.1 or ERH14207.1.
- Acetyl-CoA + ACP <=> CoA + Acetyl-ACP in the cytosol. acetyl-CoA:[acyl-carrier-protein] S-acetyltransferase (EC 2.3.1.179, 2.3.1.180, 2.3.1.38), encoded by ERH14727.1 or ERH14207.1.
- Acetyl-ACP + Malonyl-acyl-carrierprotein- => Acetoacetyl-ACP + CO2 + ACP in the cytosol. Acyl-[acyl-carrier-protein]:malonyl-[acyl-carrier-protein] C-acyltransferase (decarboxylating) (EC 2.3.1.179, 2.3.1.180, 2.3.1.41), encoded by ERH14727.1 or ERH14207.1.
- (R)-3-Hydroxybutanoyl-[acyl-carrier protein] + NADP <=> NADPH + Acetoacetyl-ACP in the cytosol. (3R)-3-Hydroxybutanoyl-[acyl-carrier protein]:NADP+ oxidoreductase (EC 1.1.1.100, 2.3.1.85, 2.3.1.86), encoded by ERH14727.1 or ERH14207.1.
- (2E)-Tetradecenoyl-[acp] + NADPH + 2 H+ => NADP + Myristoyl-ACP in the cytosol. Tetradecanoyl-[acyl-carrier protein]:malonyl-CoA C-acyltransferase(decarboxylating, oxoacyl- and enoyl-reducing and thioester-hydrolysing) (EC 1.3.1.10, 2.3.1.85), encoded by ERH14727.1 or ERH14207.1.
- Myristoyl-ACP + Malonyl-acyl-carrierprotein- => CO2 + 3-oxohexadecanoyl-acp + ACP in the cytosol. Tetradecanoyl-[acyl-carrier protein]:malonyl-[acyl-carrier-protein] C-acyltransferase (decarboxylating) (EC 2.3.1.179, 2.3.1.180, 2.3.1.41), encoded by ERH14727.1 or ERH14207.1.
- R-3-hydroxypalmitoyl-acyl-carrierprotein- + NADP <=> 3-oxohexadecanoyl-acp + NADPH in the cytosol. (3R)-3-Hydroxypalmitoyl-[acyl-carrier-protein]:NADP+ oxidoreductase (EC 1.1.1.100, 2.3.1.85, 2.3.1.86), encoded by ERH14727.1 or ERH14207.1.
- D-3-Hydroxydodecanoyl-[acp] + NADP <=> NADPH + 3-oxododecanoyl-acp in the cytosol. (3R)-3-Hydroxydodecanoyl-[acyl-carrier-protein]:NADP+ oxidoreductase (EC 1.1.1.100, 2.3.1.85, 2.3.1.86), encoded by ERH14727.1 or ERH14207.1.
- (2E)-Decenoyl-[acp] + NADPH + 2 H+ => NADP + Decanoyl-ACP in the cytosol. Decanoyl-[acyl-carrier protein]:malonyl-CoA C-acyltransferase(decarboxylating, oxoacyl- and enoyl-reducing and thioester-hydrolysing) (EC 1.3.1.10, 2.3.1.85), encoded by ERH14727.1 or ERH14207.1.
- Decanoyl-ACP + Malonyl-acyl-carrierprotein- => 3-oxododecanoyl-acp + CO2 + ACP in the cytosol. Decanoyl-[acyl-carrier protein]:malonyl-[acyl-carrier-protein] C-acyltransferase (decarboxylating) (EC 2.3.1.179, 2.3.1.180, 2.3.1.41), encoded by ERH14727.1 or ERH14207.1.
- (R)-3-Hydroxydecanoyl-[acyl-carrier protein] + NADP <=> 3-oxodecanoyl-acp + NADPH + H+ in the cytosol. (3R)-3-Hydroxydecanoyl-[acyl-carrier-protein]:NADP+ oxidoreductase (EC 1.1.1.100, 2.3.1.85, 2.3.1.86), encoded by ERH14727.1 or ERH14207.1.
- (2E)-Hexenoyl-[acp] + NADPH + H+ => NADP + Hexanoyl-ACP in the cytosol. Hexanoyl-[acyl-carrier protein]:oxoacyl- and enoyl-reducing and thioester-hydrolysing) (EC 1.3.1.10, 1.3.1.39, 2.3.1.85), encoded by ERH14727.1 or ERH14207.1.
- Hexanoyl-ACP + H+ + Malonyl-acyl-carrierprotein- => 3-oxooctanoyl-acp + CO2 + ACP in the cytosol. hexanoyl-[acyl-carrier protein]:malonyl-[acyl-carrier-protein] C-acyltransferase (decarboxylating) (EC 2.3.1.179, 2.3.1.180, 2.3.1.41), encoded by ERH14727.1 or ERH14207.1.
- (R)-3-Hydroxyoctanoyl-[acyl-carrier protein] + NADP <=> NADPH + H+ + 3-oxooctanoyl-acp in the cytosol. (3R)-3-Hydroxyoctanoyl-[acyl-carrier-protein]:NADP+ oxidoreductase (EC 1.1.1.100, 2.3.1.85, 2.3.1.86), encoded by ERH14727.1 or ERH14207.1.
- ATP + CoA + Palmitate => Palmitoyl-CoA + PPi + AMP + H+ in the cytosol. Palmitate:CoA ligase (AMP-forming) (EC 6.2.1.3), encoded by ERH19348.1 or ERH19914.1 or ERH15051.1.
- HMA + NADP <=> NADPH + 3-oxotetradecanoyl-acp in the cytosol. (3R)-3-Hydroxytetradecanoyl-[acyl-carrier-protein]:NADP+ oxidoreductase (EC 1.1.1.100, 2.3.1.85, 2.3.1.86), encoded by ERH14727.1 or ERH14207.1.
- (2E)-Hexadecenoyl-[acp] + NADPH + H+ => NADP + hexadecanoyl-acp in the cytosol. Hexadecanoyl-[acyl-carrier protein:malonyl-CoA C-acyltransferase(decarboxylating, oxoacyl- and enoyl-reducing and thioester-hydrolysing) (EC 1.3.1.10, 2.3.1.85), encoded by ERH14727.1 or ERH14207.1.
- ATP + Acetyl-CoA + H2CO3 => ADP + Phosphate + H+ + Malonyl-CoA in the cytosol. Acetyl-CoA:carbon-dioxide ligase (ADP-forming) (EC 6.4.1.2), encoded by ERH14728.1 or ERH14728.1.
- (2E)-Dodecenoyl-[acp] + NADPH + 2 H+ => NADP + Dodecanoyl-ACP in the cytosol. Dodecanoyl-[acyl-carrier protein]: malonyl-CoA C-acyltransferase(decarboxylating, oxoacyl- and enoyl-reducing and thioester-hydrolysing) (EC 1.3.1.10, 1.3.1.39, 2.3.1.85), encoded by ERH14727.1 or ERH14207.1.
- Dodecanoyl-ACP + Malonyl-acyl-carrierprotein- => 3-oxotetradecanoyl-acp + CO2 + ACP in the cytosol. dodecanoyl-[acyl-carrier-protein]:malonyl-[acyl-carrier-protein] C-acyltransferase (decarboxylating) (EC 2.3.1.179, 2.3.1.180, 2.3.1.41), encoded by ERH14727.1 or ERH14207.1.
- (2E)-Octenoyl-[acp] + NADPH + H+ => Octanoyl-ACP + NADP in the cytosol. Octanoyl-[acyl-carrier protein]:malonyl-CoA C-acyltransferase(decarboxylating, oxoacyl- and enoyl-reducing and thioester-hydrolysing) (EC 1.3.1.10, 1.3.1.39, 2.3.1.85), encoded by ERH14727.1 or ERH14207.1.
- Octanoyl-ACP + Malonyl-acyl-carrierprotein- => CO2 + 3-oxodecanoyl-acp + ACP in the cytosol. Octanoyl-[acyl-carrier protein]:malonyl-[acyl-carrier-protein] C-acyltransferase (decarboxylating) (EC 2.3.1.179, 2.3.1.180, 2.3.1.41), encoded by ERH14727.1 or ERH14207.1.

Genes: ERH14727.1, ERH14207.1, ERH19348.1, ERH19914.1, ERH15051.1, ERH14728.1